A KEGG organism pathway
Organism: Halomonas sp. H5 (Prokaryotes > Bacteria > other Gammaproteobacteria > Halomonas)
Derived from the reference map by orthology, which does not show that the pathway is active here.
Only part of this genome's gene assignments is listed here.

## Reaction sequence 1 (genes listed for only part of it)
(1) D-Fructose 6-phosphate => D-Glucosamine 6-phosphate. Reaction R00768.
(2) D-Glucosamine 6-phosphate <=> alpha-D-Glucosamine 1-phosphate. Reaction R02060.
(3) alpha-D-Glucosamine 1-phosphate => N-Acetyl-alpha-D-glucosamine 1-phosphate. Acetyl-CoA + alpha-D-Glucosamine 1-phosphate <=> CoA + N-Acetyl-alpha-D-glucosamine 1-phosphate (R05332, EC 2.3.1.157). Catalysed by bifunctional UDP-N-acetylglucosamine pyrophosphorylase / glucosamine-1-phosphate N-acetyltransferase: glmU (ACQ1W9_19165).
(4) N-Acetyl-alpha-D-glucosamine 1-phosphate => UDP-N-acetyl-alpha-D-glucosamine. UTP + N-Acetyl-alpha-D-glucosamine 1-phosphate <=> Diphosphate + UDP-N-acetyl-alpha-D-glucosamine (R00416, EC 2.7.7.23). Catalysed by bifunctional UDP-N-acetylglucosamine pyrophosphorylase / glucosamine-1-phosphate N-acetyltransferase: glmU.

## Further reactions
UDP-N-acetyl-alpha-D-glucosamine => UDP-N-acetyl-3-(1-carboxyvinyl)-D-glucosamine. Phosphoenolpyruvate + UDP-N-acetyl-alpha-D-glucosamine <=> UDP-N-acetyl-3-(1-carboxyvinyl)-D-glucosamine + Orthophosphate (R00660, EC 2.5.1.7). Catalysed by UDP-N-acetylglucosamine 1-carboxyvinyltransferase: murA (ACQ1W9_06745).
alpha-D-Glucose => alpha-D-Glucose 6-phosphate. ATP + alpha-D-Glucose <=> ADP + alpha-D-Glucose 6-phosphate (R01786, EC 2.7.1.2). Catalysed by glucokinase: glk (ACQ1W9_14995).
N-Acetyl-D-glucosamine 6-phosphate => D-Glucosamine 6-phosphate. N-Acetyl-D-glucosamine 6-phosphate + H2O <=> D-Glucosamine 6-phosphate + Acetate (R02059, EC 3.5.1.25). Catalysed by N-acetylglucosamine-6-phosphate deacetylase: nagA (ACQ1W9_13765).

Name of this pathway: Amino sugar and nucleotide sugar metabolism - Halomonas sp. H5
KEGG pathway hphz00520
Class: Metabolism > Glycan biosynthesis and metabolism

## Modules complete in this genome
UDP-GlcNAc biosynthesis, prokaryotes, Fru-6P => UDP-GlcNAc (M00909)
